The Consensus Genome-Scale Metabolic Model of Yeast (hongzhonglu/digital_cell_course): Oxidative phosphorylation
Organism: Saccharomyces cerevisiae S288C
13 reactions and 56 genes.

reaction | equation | compartment | EC | gene rule | PMID
ATP synthase | ADP [mitochondrion] + 3 H+ [cytoplasm] + phosphate [mitochondrion] => ATP [mitochondrion] + 2 H+ [mitochondrion] + H2O [mitochondrion] | several | 3.6.3.14 | ATP8 [Q0080] and ATP6 [Q0085] and OLI1 [Q0130] and ATP1 [YBL099W] and ATP3 [YBR039W] and ATP16 [YDL004W] and ATP5 [YDR298C] and ATP17 [YDR377W] and ATP2 [YJR121W] and ATP7 [YKL016C] and ATP14 [YLR295C] and ATP18 [YML081C-A] and ATP4 [YPL078C] and ATP15 [YPL271W] and TIM11 [YDR322C-A] and ATP20 [YPR020W] and ATP19 [YOL077W-A] | 6223276, 10576729
inorganic diphosphatase | diphosphate + H2O => H+ + 2 phosphate | cytoplasm | 3.6.1.1 | IPP1 [YBR011C] | 8224193
inorganic diphosphatase | diphosphate + H2O => H+ + 2 phosphate | mitochondrion | 3.6.1.1 | PPA2 [YMR267W] | 1648084
NADH dehydrogenase, cytosolic/mitochondrial | H+ [cytoplasm] + NADH [cytoplasm] + ubiquinone-6 [mitochondrion] => NAD [cytoplasm] + ubiquinol-6 [mitochondrion] | several | 1.6.5.9 | NDE2 [YDL085W] or NDE1 [YMR145C] | 9733747
NADH:ubiquinone oxidoreductase | H+ + NADH + ubiquinone-6 => NAD + ubiquinol-6 | mitochondrion | 1.6.5.9 | NDI1 [YML120C] | -
polyphosphate polymerase, c | 2 ATP [cytoplasm] + H2O [cytoplasm] => 2 ADP [cytoplasm] + H+ [cytoplasm] + polyphosphate [vacuole] | several | 2.7.4.1 | VTC4 [YJL012C] | -
polyphosphate phosphohydrolase, v | H2O + polyphosphate <=> H+ + 2 phosphate | vacuole | 3.6.1.10, 3.6.1.11 | PPX1 [YHR201C] or PPN1 [YDR452W] | -
polyphosphate phosphohydrolase, m | H2O + polyphosphate <=> H+ + 2 phosphate | mitochondrion | 3.6.1.10, 3.6.1.11 | PPX1 [YHR201C] or PPN1 [YDR452W] | -
polyphosphate phosphohydrolase, n | H2O + polyphosphate <=> H+ + 2 phosphate | nucleus | 3.6.1.10, 3.6.1.11 | PPX1 [YHR201C] or PPN1 [YDR452W] | -
ferrocytochrome-c:hydrogen-peroxide oxidoreductase | 2 ferrocytochrome c + hydrogen peroxide => 2 ferricytochrome c + 2 H2O | mitochondrion | 1.11.1.5 | (CYC7 [YEL039C] and CCP1 [YKR066C]) or (CYC1 [YJR048W] and CCP1 [YKR066C]) | -
ubiquinol:ferricytochrome c reductase | 2 ferricytochrome c [mitochondrion] + 1.266 H+ [mitochondrion] + ubiquinol-6 [mitochondrion] => 2 ferrocytochrome c [mitochondrion] + 2.532 H+ [cytoplasm] + ubiquinone-6 [mitochondrion] | several | 1.10.2.2 | (COB [Q0105] and COR1 [YBL045C] and QCR7 [YDR529C] and RIP1 [YEL024W] and CYC7 [YEL039C] and QCR6 [YFR033C] and QCR9 [YGR183C] and QCR10 [YHR001W-A] and QCR8 [YJL166W] and CYT1 [YOR065W] and QCR2 [YPR191W]) or (COB [Q0105] and COR1 [YBL045C] and QCR7 [YDR529C] and RIP1 [YEL024W] and QCR6 [YFR033C] and QCR9 [YGR183C] and QCR10 [YHR001W-A] and QCR8 [YJL166W] and CYC1 [YJR048W] and CYT1 [YOR065W] and QCR2 [YPR191W]) | -
ferrocytochrome-c:oxygen oxidoreductase | ferrocytochrome c [mitochondrion] + 1.266 H+ [mitochondrion] + 0.25 oxygen [mitochondrion] => ferricytochrome c [mitochondrion] + 0.633 H+ [cytoplasm] + 0.5 H2O [mitochondrion] | several | 1.9.3.1 | (COX1 [Q0045] and COX2 [Q0250] and COX3 [Q0275] and COX9 [YDL067C] and CYC7 [YEL039C] and COX4 [YGL187C] and COX13 [YGL191W] and COX6 [YHR051W] and COX5B [YIL111W] and COX12 [YLR038C] and COX8 [YLR395C] and COX7 [YMR256C]) or (COX1 [Q0045] and COX2 [Q0250] and COX3 [Q0275] and COX9 [YDL067C] and CYC7 [YEL039C] and COX4 [YGL187C] and COX13 [YGL191W] and COX6 [YHR051W] and COX12 [YLR038C] and COX8 [YLR395C] and COX7 [YMR256C] and COX5A [YNL052W]) or (COX1 [Q0045] and COX2 [Q0250] and COX3 [Q0275] and COX9 [YDL067C] and COX4 [YGL187C] and COX13 [YGL191W] and COX6 [YHR051W] and COX5B [YIL111W] and CYC1 [YJR048W] and COX12 [YLR038C] and COX8 [YLR395C] and COX7 [YMR256C]) or (COX1 [Q0045] and COX2 [Q0250] and COX3 [Q0275] and COX9 [YDL067C] and COX4 [YGL187C] and COX13 [YGL191W] and COX6 [YHR051W] and CYC1 [YJR048W] and COX12 [YLR038C] and COX8 [YLR395C] and COX7 [YMR256C] and COX5A [YNL052W]) or (COX1 [Q0045] and COX2 [Q0250] and COX3 [Q0275] and COX9 [YDL067C] and COX23 [YHR116W] and COX20 [YDR231C] and COX18 [YGR062C] and COX16 [YJL003W] and COX11 [YPL132W] and COX19 [YLL018C-A]) | 21964735
thiosulfate:ferricytochrome-c oxidoreductase | 2 ferricytochrome c [mitochondrion] + 2 thiosulfate [cytoplasm] <=> 2 ferrocytochrome c [mitochondrion] + tetrathionate [cytoplasm] | several | 1.8.2.2 | - | -